Cardiolipin Biosynthesis CL(i-12:0/14:0/i-15:0/20:0) (SMP0310238)

Organism: Mus musculus
Category: Metabolite Pathway / Metabolic

Summary:
Cardiolipin (CL) is an important component of the inner mitochondrial membrane where it constitutes about 20% of the total lipid composition. It is essential for the optimal function of numerous enzymes that are involved in mitochondrial energy metabolism (Wikipedia). Cardiolipin biosynthesis occurs mainly in the mitochondria, but there also exists an alternative synthesis route for CDP-diacylglycerol that takes place in the endoplasmic reticulum. This second route may supplement this pathway. All membrane-localized enzymes are coloured dark green in the image. First, dihydroxyacetone phosphate (or glycerone phosphate) from glycolysis is used by the cytosolic enzyme glycerol-3-phosphate dehydrogenase [NAD(+)] to synthesize sn-glycerol 3-phosphate. Second, the mitochondrial outer membrane enzyme glycerol-3-phosphate acyltransferase esterifies an acyl-group to the sn-1 position of sn-glycerol 3-phosphate to form 1-acyl-sn-glycerol 3-phosphate (lysophosphatidic acid or LPA). Third, the enzyme 1-acyl-sn-glycerol-3-phosphate acyltransferase converts LPA into phosphatidic acid (PA or 1,2-diacyl-sn-glycerol 3-phosphate) by esterifying an acyl-group to the sn-2 position of the glycerol backbone. PA is then transferred to the inner mitochondrial membrane to continue cardiolipin synthesis. Fourth, magnesium-dependent phosphatidate cytidylyltransferase catalyzes the conversion of PA into CDP-diacylglycerol. Fifth, CDP-diacylglycerol--glycerol-3-phosphate 3-phosphatidyltransferase synthesizes phosphatidylglycerophosphate (PGP). Sixth, phosphatidylglycerophosphatase and protein-tyrosine phosphatase dephosphorylates PGP to form phosphatidylglycerol (PG). Last, cardiolipin synthase catalyzes the synthesis of cardiolipin by transferring a phosphatidyl group from a second CDP-diacylglycerol to PG. It requires a divalent metal cation cofactor.

Reactions among these elements:
1. Dihydroxyacetone phosphate + NADH => Glycerol 3-phosphate + NAD; catalysed by Glycerol-3-phosphate dehydrogenase [NAD(+)], cytoplasmic (Gpd1)
2. Isododecanoyl-CoA + Glycerol 3-phosphate => Coenzyme A + LysoPA(i-12:0/0:0); catalysed by Glycerol-3-phosphate acyltransferase

Proteins:
Glycerol-3-phosphate dehydrogenase [NAD(+)], cytoplasmic (Gpd1, P13707); Glycerol-3-phosphate dehydrogenase [NAD(+)], cytoplasmic (Gpd1, Q5DTS5); 1-Acyl-sn-glycerol-3-phosphate acyltransferase epsilon (Agpat5, Q9D1E8); 1-acyl-sn-glycerol-3-phosphate acyltransferase epsilon (Agpat5, Q8CGN6); Phosphatidate cytidylyltransferase 2 (Cds2, Q99L43); Phosphatidate cytidylyltransferase 2 (Cds2, Q6NSU1); CDP-diacylglycerol--glycerol-3-phosphate 3-phosphatidyltransferase, mitochondrial (Pgs1, Q8BHF7); CDP-diacylglycerol--glycerol-3-phosphate 3-phosphatidyltransferase, mitochondrial (Pgs1, Q8R4R7); Phosphatidylglycerophosphatase and protein-tyrosine phosphatase 1 (Ptpmt1, Q66GT5); Phosphatidylglycerophosphatase and protein-tyrosine phosphatase 1 (Ptpmt1, Q9D622); Glycerol-3-phosphate acyltransferase; Cardiolipin synthase

Genes in the diagram:
Gpam, Crls1

Metabolites:
Coenzyme A; Cytidine monophosphate; Cytidine triphosphate; Dihydroxyacetone phosphate; Glycerol 3-phosphate; Hydrogen Ion; Isododecanoyl-CoA; LysoPA(i-12:0/0:0); NAD; NADH; PG(16:0/16:0); Phosphate; Pyrophosphate; Tetradecanoyl-CoA ; Water

References:
PMID 3027100, PMID 3755721, PMID 3015943, PMID 1721057, PMID 16682971, PMID 16141072